One subsystem of blankName (saracardoso/Metabolic_Models), a genome-scale metabolic model of Homo sapiens: 10 reactions and 8 genes.

- acetoacetyl-CoA + acetyl-CoA + H2O => CoA + H+ + HMG-CoA in the mitochondria. MAR01573 (EC 2.3.3.10), encoded by HMGCS2. PMID 11479731, 11087424, 11108725, 1358203, 7893153.
- farnesyl-PP + 7 isopentenyl-pPP => all-trans-decaprenyl-diphosphate + 7 PPi in the cytosol. MAR06901 (EC 2.5.1.91), encoded by PDSS1 or PDSS2.
- 4-hydroxybenzoate + all-trans-decaprenyl-diphosphate => 3-decaprenyl-4-hydroxybenzoate + PPi in the mitochondria. MAR06903 (EC 2.5.1.39), encoded by COQ2.
- 3-decaprenyl-4-hydroxybenzoate + H+ + NADPH + O2 => 3,4-dihydroxy-5-all-trans-decaprenylbenzoate + H2O + NADP+ in the mitochondria. MAR06904 (EC 1.14.13.-), encoded by COQ6. Closed in the default model.
- 3,4-dihydroxy-5-all-trans-decaprenylbenzoate + SAM => 3-methoxy-4-hydroxy-5-all-trans-decaprenylbenzoate + H+ + SAH in the mitochondria. MAR06905 (EC 2.1.1.114), encoded by COQ3.
- 3-methoxy-4-hydroxy-5-all-trans-decaprenylbenzoate + H+ => 2-methoxy-6-(all-trans-decaprenyl)phenol + CO2 in the mitochondria. MAR06906 (EC 4.1.1.-), no gene assigned.
- 2-methoxy-6-(all-trans-decaprenyl)phenol + H+ + NADPH + O2 => 2-methoxy-6-all trans-decaprenyl-2-methoxy-1,4-benzoquinol + H2O + NADP+ in the mitochondria. MAR06907 (EC 1.14.13.-), encoded by COQ6.
- 2-methoxy-6-all trans-decaprenyl-2-methoxy-1,4-benzoquinol + SAM => 6-methoxy-3-methyl-2-all-trans-decaprenyl-1,4-benzoquinol + H+ + SAH in the mitochondria. MAR06908 (EC 2.1.1.201), encoded by COQ5.
- 6-methoxy-3-methyl-2-all-trans-decaprenyl-1,4-benzoquinol + H+ + NADPH + O2 => 3-demethylubiquinol-10 + H2O + NADP+ in the mitochondria. MAR06909 (EC 1.14.-.-), encoded by COQ7.
- 3-demethylubiquinol-10 + SAM => H+ + SAH + ubiquinol in the mitochondria. MAR06910 (EC 2.1.1.64), encoded by COQ3.

Subsystem: Terpenoid backbone biosynthesis